flavin biosynthesis III (fungi) in an organism or community that the file does not name
Subsystem of MAG9 (Sahak212/metabolic_models), a genome-scale metabolic model of an organism or community that the file does not name. It holds 5 reactions and 4 genes.

1. GTP 7,8-8,9-dihydrolase (diphosphate-forming) (rxn00300_c0), EC 3.5.4.25
   3 H2O + GTP => PPi + 3 H+ + Formate + 2,5-Diamino-6-(5'-phosphoribosylamino)-4-pyrimidineone  (cytosol)
   Genes: contig_201_pilon_pilon_558673_559860

2. 2,5-Diamino-6-hydroxy-4-(5-phosphoribosylamino)-pyrimidine 2-aminohydrolase (rxn02475_c0), EC 3.5.4.26
   H2O + H+ + 2,5-Diamino-6-(5'-phosphoribosylamino)-4-pyrimidineone => NH3 + 5-Amino-6--5-phosphoribosylaminouracil  (cytosol)
   Genes: contig_201_pilon_pilon_556327_557397

3. D-ribulose 5-phosphate formate-lyase (L-3,4-dihydroxybutan-2-one 4-phosphate-forming) (rxn05040_c0), EC 4.1.99.12
   D-Ribulose5-phosphate => H+ + Formate + 3-4-dihydroxy-2-butanone4-phosphate  (cytosol)
   Genes: contig_201_pilon_pilon_558715_559860

4. 5-amino-6-(D-ribitylamino)uracil butanedionetransferase (rxn03080_c0), EC 2.5.1.78
   4--1-D-Ribitylamino-5-aminouracil + 3-4-dihydroxy-2-butanone4-phosphate <=> 2 H2O + Phosphate + H+ + 6-7-Dimethyl-8--1-D-ribityllumazine  (cytosol)
   Genes: contig_201_pilon_pilon_559894_560340

5. 2,5-diamino-6-ribitylamino-4(3H)-pyrimidinone 5'-phosphate deaminase (rxn10506_c0), EC 3.5.4.26
   H2O + H+ + 2,5-diamino-6-ribitylamino-4(3H)-pyrimidinone 5'-phosphate => NH3 + 5-Amino-6--5-phosphoribitylaminouracil  (cytosol)
   Genes: contig_201_pilon_pilon_556327_557397